A KEGG organism pathway
Organism: Yersinia enterocolitica 2516-87 (Prokaryotes > Bacteria > Enterobacteria > Yersinia)
Projected from a reference pathway through KEGG orthologs, so not all of it need apply to this organism.

Genes:
  secY (CH48_1345): preprotein translocase, SecY subunit [K03076]
  secE (CH48_1988): preprotein translocase, SecE subunit [K03073]
  secG (CH48_1159): preprotein translocase, SecG subunit [K03075]
  secD (CH48_2671): export membrane protein SecD [K03072]
  secF (CH48_2672): export membrane protein secF [K03074]
  yajC (CH48_2670): preprotein translocase, YajC subunit [K03210]
  yidC (CH48_1639): membrane protein insertase [K03217]
  secA (CH48_922): preprotein translocase, SecA subunit [K03070; EC 7.4.2.8]
  secB (CH48_1763): protein-export chaperone SecB [K03071]
  CH48_923: secretion monitor family protein [K13301]
  ffh (CH48_2553): signal recognition particle protein [K03106; EC 3.6.5.4]
  ftsY (CH48_1920): signal recognition particle-docking protein FtsY [K03110]
  tatA (CH48_1957): twin arginine-targeting translocase, TatA/E family protein [K03116]
  tatB (CH48_1958): twin arginine-targeting protein translocase TatB [K03117]
  tatC (CH48_1959): twin arginine-targeting protein translocase TatC [K03118]
  tatA (CH48_2805): twin arginine-targeting translocase, TatA/E family protein [K03425]
  lepB (CH48_592): signal peptidase I [K03100; EC 3.4.21.89]
  lspA (CH48_986): signal peptidase II [K03101; EC 3.4.23.36]

The pathway described above: Protein export - Yersinia enterocolitica 2516-87
KEGG pathway yet03060
Class: Genetic Information Processing > Folding, sorting and degradation
